One subsystem of AGORA 1.03 Clostridium symbiosum ATCC 14940, a genome-scale metabolic model of Clostridium symbiosum ATCC 14940: 4 reactions and 6 genes.

1. D-glycero-D-manno-heptose 1,7-bisphosphate phosphatase
   D-Glycero-D-manno-heptose 1,7-bisphosphate + H2O → D-Glycero-D-manno-heptose 1-phosphate + phosphate  (cytosol)
   Genes: g.215864.CDS.800

2. 3-deoxy-manno-octulosonate cytidylyltransferase, EC 2.7.7.38
   CTP + 3-Deoxy-D-manno-2-octulosonate → CMP-3-deoxy-D-manno-octulosonate + Diphosphate  (cytosol)
   Genes: g.215864.CDS.615 or g.215864.CDS.1908

3. dTDP-4-dehydrorhamnose reductase, reversible
   dTDP-4-dehydro-6-deoxy-L-mannose(2-) + H+ + NADPH ⇌ dTDP-L-rhamnose + NADP+  (cytosol)
   Genes: (g.215864.CDS.829 or g.215864.CDS.2937) or (g.215864.CDS.2937 or g.215864.CDS.829)

4. UDP-3-O-(3-hydroxymyristoyl)glucosamine acyltransferase, EC 2.3.1.191
   (R)-3-Hydroxytetradecanoyl-[acyl-carrier protein] + UDP-3-O-(3-hydroxytetradecanoyl)-D-glucosamine → acyl carrier protein + H+ + UDP-2,3-bis(3-hydroxytetradecanoyl)glucosamine  (cytosol)
   Genes: g.215864.CDS.2750

Genes: g.215864.CDS.800, g.215864.CDS.615, g.215864.CDS.1908, g.215864.CDS.829, g.215864.CDS.2937, g.215864.CDS.2750

Subsystem: Lipopolysaccharide biosynthesis